SRR9222279.asm1 (Gibbons-Lab/2021_microbiome_course_data): Galactose metabolism
Organism: an organism or community that the file does not name
4 reactions and 3 genes.
The model file names no subsystems; reactions are grouped by the subsystem or pathway that their identifiers have in BiGG, VMH, KEGG or MetaCyc, so a group may be only a fragment of its pathway.

1. CT6PT
   CTP + D-Tagatose 6-phosphate => CDP + H+ + D-Tagatose 1,6-biphosphate  (cytosol)
   Genes: k141_33_3

2. Galactose 1 phosphate uridylyltransferase (GALT), EC 2.7.7.10, 2.7.7.64
   Alpha-D-Galactose 1-phosphate + H+ + UTP <=> Diphosphate + UDPgalactose  (cytosol)
   Genes: k141_17_108

3. IT6PT
   ITP + D-Tagatose 6-phosphate => H+ + IDP + D-Tagatose 1,6-biphosphate  (cytosol)
   Genes: k141_29_25

4. UT6PT
   D-Tagatose 6-phosphate + UTP => H+ + D-Tagatose 1,6-biphosphate + UDP  (cytosol)
   Genes: k141_33_3